AGORA2 Bacillus mycoides AH603: Fatty acid biosynthesis
Organism: Bacillus mycoides AH603
3 reactions and 2 genes.

1. 3-Hydroxy-OPC4-CoA :NAD+ Oxidoreductase (HOPC4OR)
   3-Hydroxy-OPC4-CoA + Nicotinamide adenine dinucleotide <=> 3-Oxo-OPC4-CoA + proton + Nicotinamide adenine dinucleotide - reduced  (cytosol)
   Genes: BCERE0026_RS23395 or WP_002067994.1

2. 3-Hydroxy-OPC6-CoA:NAD+ Oxidoreductase (HOPC6OR)
   3-Hydroxy-OPC6-CoA + Nicotinamide adenine dinucleotide <=> 3-Oxo-OPC6-CoA + proton + Nicotinamide adenine dinucleotide - reduced  (cytosol)
   Genes: BCERE0026_RS23395 or WP_002067994.1

3. 3-Hydroxy-OPC8-CoA:NAD+ Oxidoreductase (HOPC8OR)
   3-Hydroxy-OPC8-CoA + Nicotinamide adenine dinucleotide <=> 3-Oxo-OPC8-CoA + proton + Nicotinamide adenine dinucleotide - reduced  (cytosol)
   Genes: WP_002067994.1 or BCERE0026_RS23395

Genes: BCERE0026_RS23395, WP_002067994.1